One subsystem of AGORA2 Escherichia coli PA19, a genome-scale metabolic model of Escherichia coli PA19, version 2.01: 4 reactions and 4 genes.

1. Carnityl-CoA dehydratse, EC 4.2.1.149
   L-Carnitinyl-CoA ⇌ crotonobetainyl-CoA + Water  (cytosol)
   Genes: BB98_RS23080

2. 2,3-dihydroxybenzoate adenylate synthase, EC 2.7.7.58
   2,3-Dihydroxybenzoate + ATP + proton → (2,3-Dihydroxybenzoyl)adenylate + Diphosphate  (cytosol)
   Genes: BB98_RS20350

3. NADPH protein-disulfide oxidoreductase
   Nicotinamide adenine dinucleotide phosphate + Protein dithiol ⇌ proton + Nicotinamide adenine dinucleotide phosphate - reduced + Protein disulfide  (cytosol)
   Genes: BB98_RS01080

4. Peptide-methionine thioredoxin-disulfide S-oxidoreductase
   Water + Peptide-L-methionine + Oxidized thioredoxin ⇌ Peptide-L-methionine (R)-S-oxide + Reduced thioredoxin  (cytosol)
   Genes: BB98_RS13725

Subsystem: Others